# Pyrimidine metabolism - Campylobacter jejuni 32488
KEGG pathway cjz00240
Organism: Campylobacter jejuni 32488 (Prokaryotes > Bacteria > Campylobacterota > Campylobacter)
Projected from a reference pathway through KEGG orthologs, so not all of it need apply to this organism.
Class: Metabolism > Nucleotide metabolism

## Pyrimidine ribonucleotide biosynthesis, UMP => UDP/UTP,CDP/CTP (module M00052, complete in this genome)
1. UMP <=> UDP. ATP + UMP <=> ADP + UDP (R00158, EC 2.7.4.22). Catalysed by uridylate kinase: pyrH (M635_02060).
2. UDP <=> UTP. ATP + UDP <=> ADP + UTP (R00156, EC 2.7.4.6). Catalysed by nucleoside-diphosphate kinase: ndk (M635_05960).
3. UTP => CTP. ATP + UTP + Ammonia <=> ADP + Orthophosphate + CTP (R00571, EC 6.3.4.2). Catalysed by CTP synthase: pyrG (M635_04495). Alternatively: ATP + UTP + L-Glutamine + H2O <=> ADP + Orthophosphate + CTP + L-Glutamate (R00573, EC 6.3.4.2). Catalysed by CTP synthase: pyrG.
4. CTP <=> CDP. ATP + CDP <=> ADP + CTP (R00570, EC 2.7.4.6). Catalysed by nucleoside-diphosphate kinase: ndk.

## Deoxyribonucleotide biosynthesis, ADP/GDP/CDP/UDP => dATP/dGTP/dCTP/dUTP (module M00053, complete in this genome)
1. ADP => dADP. dADP + Thioredoxin disulfide + H2O <=> Thioredoxin + ADP (R02017, EC 1.17.4.1). Catalysed by ribonucleoside-diphosphate reductase alpha chain: M635_04480; ribonucleoside-diphosphate reductase beta chain: M635_05445.
2. dADP => dATP. ATP + dADP <=> ADP + dATP (R01137, EC 2.7.4.6). Catalysed by nucleoside-diphosphate kinase: ndk.
3. New starting compound: GDP => dGDP. dGDP + Thioredoxin disulfide + H2O <=> GDP + Thioredoxin (R02019, EC 1.17.4.1). Catalysed by ribonucleoside-diphosphate reductase alpha chain: M635_04480; ribonucleoside-diphosphate reductase beta chain: M635_05445.
4. dGDP => dGTP. ATP + dGDP <=> ADP + dGTP (R01857, EC 2.7.4.6). Catalysed by nucleoside-diphosphate kinase: ndk.
5. New starting compound: CDP => dCDP. dCDP + Thioredoxin disulfide + H2O <=> Thioredoxin + CDP (R02024, EC 1.17.4.1). Catalysed by ribonucleoside-diphosphate reductase alpha chain: M635_04480; ribonucleoside-diphosphate reductase beta chain: M635_05445.
6. dCDP <=> dCTP. ATP + dCDP <=> ADP + dCTP (R02326, EC 2.7.4.6). Catalysed by nucleoside-diphosphate kinase: ndk.
7. New starting compound: UDP => dUDP. dUDP + Thioredoxin disulfide + H2O <=> Thioredoxin + UDP (R02018, EC 1.17.4.1). Catalysed by ribonucleoside-diphosphate reductase alpha chain: M635_04480; ribonucleoside-diphosphate reductase beta chain: M635_05445.
8. dUDP <=> dUTP. ATP + dUDP <=> ADP + dUTP (R02331, EC 2.7.4.6). Catalysed by nucleoside-diphosphate kinase: ndk.

## De novo pyrimidine biosynthesis, glutamine (+ PRPP) => UMP (module M00051, partly present)
1. L-Glutamine => Carbamoyl phosphate. 2 ATP + L-Glutamine + HCO3- + H2O <=> 2 ADP + Orthophosphate + L-Glutamate + Carbamoyl phosphate (R00575, EC 6.3.5.5). Catalysed by carbamoyl-phosphate synthase large subunit: M635_05670; carbamoyl-phosphate synthase small subunit: M635_03160.
2. Carbamoyl phosphate => N-Carbamoyl-L-aspartate. Carbamoyl phosphate + L-Aspartate <=> Orthophosphate + N-Carbamoyl-L-aspartate (R01397, EC 2.1.3.2). Catalysed by aspartate carbamoyltransferase catalytic subunit: M635_01195.
3. N-Carbamoyl-L-aspartate <=> (S)-Dihydroorotate. (S)-Dihydroorotate + H2O <=> N-Carbamoyl-L-aspartate (R01993, EC 3.5.2.3). Catalysed by dihydroorotase: M635_01665, M635_05575.
4. (S)-Dihydroorotate <=> Orotate. (S)-Dihydroorotate + Quinone <=> Orotate + Hydroquinone (R01868, EC 1.3.5.2). Catalysed by dihydroorotate dehydrogenase: M635_08320.
5. Orotate + 5-Phospho-alpha-D-ribose 1-diphosphate <=> Orotidine 5'-phosphate. Orotidine 5'-phosphate + Diphosphate <=> Orotate + 5-Phospho-alpha-D-ribose 1-diphosphate (R01870, EC 2.4.2.10). Catalysed by orotate phosphoribosyltransferase: M635_05455.
6. Orotidine 5'-phosphate => UMP. Orotidine 5'-phosphate <=> UMP + CO2 (R00965, EC 4.1.1.23). Catalysed by orotidine-5'-phosphate decarboxylase: M635_06215.

## Pyrimidine deoxyribonucleotide biosynthesis, UDP => dTTP (module M00938, partly present)
1. UDP => dUDP. Reaction R02018 (M635_04480, M635_05445), as in step 7 of module M00053.
2. dUDP <=> dUTP. Reaction R02331 (ndk), as in step 8 of module M00053.
3. dUTP => dUMP. Reaction R02100. No gene is listed for this step.
4. dUMP => dTMP. 5,10-Methylenetetrahydrofolate + dUMP + NADPH + H+ <=> Tetrahydrofolate + dTMP + NADP+ (R06613, EC 2.1.1.148). Catalysed by thymidylate synthase (FAD): M635_04490.
5. dTMP => dTDP. ATP + dTMP <=> ADP + dTDP (R02094, EC 2.7.4.9). Catalysed by dTMP kinase: M635_08135.
6. dTDP <=> dTTP. ATP + dTDP <=> ADP + dTTP (R02093, EC 2.7.4.6). Catalysed by nucleoside-diphosphate kinase: ndk.

## Further reactions
- 3-Oxopropanoate => 3-Hydroxypropanoate. 3-Hydroxypropanoate + NADP+ <=> 3-Oxopropanoate + NADPH + H+ (R09289, EC 1.1.1.-). Catalysed by 3-hydroxy acid dehydrogenase / malonic semialdehyde reductase: M635_08450.
- Uracil => UMP. UMP + Diphosphate <=> Uracil + 5-Phospho-alpha-D-ribose 1-diphosphate (R00966, EC 2.4.2.9). Catalysed by uracil phosphoribosyltransferase: M635_02125.
- UMP => Uridine. UMP + H2O <=> Uridine + Orthophosphate (R00963, EC 3.1.3.5). Catalysed by 5'/3'-nucleotidase: M635_05760.
- dUMP => dUDP. ATP + dUMP <=> ADP + dUDP (R02098, EC 2.7.4.9). Catalysed by dTMP kinase: M635_08135.
- dUMP => Deoxyuridine. dUMP + H2O <=> Deoxyuridine + Orthophosphate (R02102, EC 3.1.3.5). Catalysed by 5'/3'-nucleotidase: M635_05760.
- dTMP => Thymidine. dTMP + H2O <=> Thymidine + Orthophosphate (R01569, EC 3.1.3.5). Catalysed by 5'/3'-nucleotidase: M635_05760.
- dTTP => dTMP. dTTP + H2O <=> dTMP + Diphosphate (R11323, EC 3.6.1.-). Catalysed by nucleoside triphosphate pyrophosphatase: M635_06900.
- UTP => UMP. UTP + H2O <=> UMP + Diphosphate (R00662, EC 3.6.1.-). Catalysed by nucleoside triphosphate pyrophosphatase: M635_06900.
- CTP => CMP. CTP + H2O <=> CMP + Diphosphate (R00515, EC 3.6.1.-). Catalysed by nucleoside triphosphate pyrophosphatase: M635_06900.
- CMP => Cytidine. CMP + H2O <=> Cytidine + Orthophosphate (R00511, EC 3.1.3.5). Catalysed by 5'/3'-nucleotidase: M635_05760.
- dCMP => Deoxycytidine. dCMP + H2O <=> Deoxycytidine + Orthophosphate (R01664, EC 3.1.3.5). Catalysed by 5'/3'-nucleotidase: M635_05760.
- 2'-Deoxy-5-hydroxymethylcytidine-5'-diphosphate => 2'-Deoxy-5-hydroxymethylcytidine-5'-triphosphate. 2'-Deoxy-5-hydroxymethylcytidine-5'-diphosphate + ATP <=> 2'-Deoxy-5-hydroxymethylcytidine-5'-triphosphate + ADP (R00139, EC 2.7.4.6). Catalysed by nucleoside-diphosphate kinase: ndk.
- dCTP => dUTP. dCTP + H2O <=> dUTP + Ammonia (R02325, EC 3.5.4.13). Catalysed by dCTP deaminase: M635_02155.
- 3'-UMP => Uridine. 3'-UMP + H2O <=> Uridine + Orthophosphate (R01877, EC 3.1.3.6). Catalysed by 5'/3'-nucleotidase: M635_05760.
- 3'-CMP => Cytidine. 3'-CMP + H2O <=> Cytidine + Orthophosphate (R02370, EC 3.1.3.6). Catalysed by 5'/3'-nucleotidase: M635_05760.

## Modules complete in this genome
- Pyrimidine ribonucleotide biosynthesis, UMP => UDP/UTP,CDP/CTP (M00052)
- Deoxyribonucleotide biosynthesis, ADP/GDP/CDP/UDP => dATP/dGTP/dCTP/dUTP (M00053)
